Purine synthesis in Salmonella enterica subsp enterica serovar Newport str CVM 21538
Subsystem of AGORA2 Salmonella enterica subsp enterica serovar Newport str CVM 21538, a genome-scale metabolic model of Salmonella enterica subsp enterica serovar Newport str CVM 21538, version 2.01. It holds 13 reactions and 14 genes.

reaction | equation | compartment | EC | gene rule | PMID
adenylsuccinate lyase | N6-(1,2-Dicarboxyethyl)-AMP <=> AMP + Fumarate | cytosol | 4.3.2.2 | (SEEN538_RS13555 or WP_000423763.1) or (WP_000423763.1 or SEEN538_RS13555) | -
adenylosuccinate lyase | (S)-2-[5-Amino-1-(5-phospho-D-ribosyl)imidazole-4-carboxamido]succinate <=> 5-Amino-1-(5-Phospho-D-ribosyl)imidazole-4-carboxamide + Fumarate | cytosol | 4.3.2.2 | (SEEN538_RS13555 or WP_000423763.1) or (WP_000423763.1 or SEEN538_RS13555) | -
Phosphoribosylaminoimidazolecarboxamide Formyltransferase | 10-Formyltetrahydrofolate + 5-Amino-1-(5-Phospho-D-ribosyl)imidazole-4-carboxamide <=> 5-Formamido-1-(5-phospho-D-ribosyl)imidazole-4-carboxamide + 5,6,7,8-Tetrahydrofolate | cytosol | 2.1.2.3 | 796731.3.4231_12.peg | -
IMP Cyclohydrolase | H2O + IMP <=> 5-Formamido-1-(5-phospho-D-ribosyl)imidazole-4-carboxamide | cytosol | 2.1.2.3, 3.5.4.10 | 796731.3.4231_12.peg | -
Glutamine Phosphoribosyldiphosphate Amidotransferase | L-glutamine + H2O + 5-Phospho-alpha-D-ribose 1-diphosphate => L-glutamate + Diphosphate + 5-Phospho-beta-D-ribosylamine | cytosol | 2.4.2.14 | 796731.3.188.peg | -
phosphoribosylglycinamide synthetase | ATP + Glycine + 5-Phospho-beta-D-ribosylamine => ADP + N1-(5-Phospho-D-ribosyl)glycinamide + H+ + phosphate | cytosol | 6.3.4.13 | 796731.3.4230.peg | -
phosphoribosylglycinamide formyltransferase, irreversible | 10-Formyltetrahydrofolate + N1-(5-Phospho-D-ribosyl)glycinamide => N2-Formyl-N1-(5-phospho-D-ribosyl)glycinamide + H+ + 5,6,7,8-Tetrahydrofolate | cytosol | 2.1.2.2 | 796731.3.4690_3.peg or 796731.3.493_4.peg | -
Phosphoribosylformylglycinamidine Synthase | ATP + N2-Formyl-N1-(5-phospho-D-ribosyl)glycinamide + L-glutamine + H2O => ADP + 2-(Formamido)-N1-(5-phospho-D-ribosyl)acetamidine + L-glutamate + H+ + phosphate | cytosol | 6.3.5.3 | 796731.3.899_5_6.peg or 796731.3.899_5_6.peg | -
phosphoribosylaminoimidazole synthase | ATP + 2-(Formamido)-N1-(5-phospho-D-ribosyl)acetamidine => ADP + 5-amino-1-(5-phospho-D-ribosyl)imidazole + 2 H+ + phosphate | cytosol | 6.3.3.1 | 796731.3.4689_8.peg | -
Phosphoribosylaminoimidazole carboxylase | 5-amino-1-(5-phospho-D-ribosyl)imidazole + ATP + Bicarbonate => 5-amino-1-(5-phospho-D-ribosyl)imidazole-4-carboxylate + ADP + H+ + phosphate | cytosol | 4.1.1.21 | 796731.3.1250_9.peg | -
phosphoribosylaminoimidazolesuccinocarboxamide synthase | 5-amino-1-(5-phospho-D-ribosyl)imidazole-4-carboxylate + L-aspartate + ATP => (S)-2-[5-Amino-1-(5-phospho-D-ribosyl)imidazole-4-carboxamido]succinate + ADP + H+ + phosphate | cytosol | 6.3.2.6 | 796731.3.4673_10.peg | -
GAR transformylase-T | ATP + Formate + N1-(5-Phospho-D-ribosyl)glycinamide => ADP + N2-Formyl-N1-(5-phospho-D-ribosyl)glycinamide + H+ + phosphate | cytosol | 2.1.2.- | WP_000173429.1 or SEEN538_RS09955 | -
Insosine Kinase | ATP + Inosine => ADP + H+ + IMP | cytosol | 2.7.1.73 | SEEN538_RS17620 | -

Genes: SEEN538_RS13555, WP_000423763.1, 796731.3.4231_12.peg, 796731.3.1250_9.peg, 796731.3.4690_3.peg, 796731.3.493_4.peg, WP_000173429.1, SEEN538_RS09955, 796731.3.188.peg, SEEN538_RS17620, 796731.3.4230.peg, 796731.3.4689_8.peg, 796731.3.4673_10.peg, 796731.3.899_5_6.peg